Skeletal Muscle ['T3(81400)'] (ACabbia/tissueModels-distance): O-Glycan biosynthesis
Organism: an organism or community that the file does not name
7 reactions and 20 genes.
The model file names no subsystems; reactions are grouped by the subsystem or pathway that their identifiers have in BiGG, VMH, KEGG or MetaCyc, so a group may be only a fragment of its pathway.

1. GalNAc transferase, Golgi apparatus (GALNTg)
   protein-linked serine or threonine residue (O-glycosylation site) + UDP-N-acetyl-D-galactosamine(2-) → 0.2 Tn antigen + H+ + UDP(3-)  (Golgi apparatus)
   Genes: HGNC:19873 or HGNC:19875 or HGNC:19877 or HGNC:21531 or HGNC:22946 or HGNC:23242 or HGNC:4123 or HGNC:4124 or HGNC:4125 or HGNC:4126 or HGNC:4127 or HGNC:4128 or HGNC:4129 or HGNC:4130 or HGNC:4131

2. Core 3 beta-GlcNAc-transferase, Golgi apparatus (CORE3GTg), EC 2.4.1.147
   Tn antigen + UDP-N-acetyl-alpha-D-glucosamine(2-) → Core 3 + H+ + UDP(3-)  (Golgi apparatus)
   Genes: HGNC:24141

3. Core 4 beta6-GalNAc-transferase, Golgi apparatus (CORE4GTg), EC 2.4.1.148
   Core 3 + UDP-N-acetyl-alpha-D-glucosamine(2-) → Core 4 + H+ + UDP(3-)  (Golgi apparatus)
   Genes: HGNC:4205

4. Core 6 beta-GlcNAc-transferase A, Golgi apparatus (CORE6GTg)
   Tn antigen + UDP-N-acetyl-alpha-D-glucosamine(2-) → Core 6 + H+ + UDP(3-)  (Golgi apparatus)
   Genes: HGNC:4203

5. N-acetylgalactosamine 4-beta-galactosyltransferase, Golgi apparatus (N4Tg)
   Core 6 + UDP-D-galactose(2-) → F1alpha + H+ + UDP(3-)  (Golgi apparatus)

6. N-acetylgalactosamine 3-beta-galactosyltransferase, Golgi apparatus (N3Tg), EC 2.4.1.122
   Tn antigen + UDP-D-galactose(2-) → T antigen (core 1) + H+ + UDP(3-)  (Golgi apparatus)
   Genes: HGNC:24337

7. Core 2 acetylglucosaminyltransferase, Golgi apparatus (CORE2GTg), EC 2.4.1.102
   T antigen (core 1) + UDP-N-acetyl-alpha-D-glucosamine(2-) → Core 2 + H+ + UDP(3-)  (Golgi apparatus)
   Genes: HGNC:17973 or HGNC:4203 or HGNC:4205